One subsystem of Path2Models BMID000000141957, a genome-scale metabolic model of Simkania negevensis (strain ATCC VR-1471 / Z): 13 reactions and 19 genes.
The model assigns no subsystems; reactions are grouped by the KEGG pathway of their KEGG reaction, so a group may be only a fragment of its pathway. Arrows are two-way because the pipeline did not curate directions.

- ATP + L-aspartate(1-) ⇌ 4-phosphonato-L-aspartic acid(2-) + ADP in the intracellular. ATP:L-aspartate 4-phosphotransferase (EC 2.7.2.4), encoded by SNE_A17520 or MetaCyc_GHY3_1785_MONOMER. KEGG R00480.
- H(+) + 4-phosphonato-L-aspartic acid(2-) + NADPH ⇌ L-aspartate 4-semialdehyde + NADP(+) + phosphate in the intracellular. L-Aspartate-4-semialdehyde:NADP+ oxidoreductase (phosphorylating) (EC 1.2.1.11), encoded by SNE_A10360 or MetaCyc_GHY3_1058_MONOMER. KEGG R02291.
- pyruvate + L-aspartate 4-semialdehyde ⇌ H(+) + H2O + (4S)-4-hydroxy-2,3,4,5-tetrahydro-(2S)-dipicolinate in the intracellular. L-aspartate-4-semialdehyde hydro-lyase [adding pyruvate and cyclizing; (2S,4S)-4-hydroxy-2,3,4,5-tetrahydrodipicolinate-forming] (EC 4.3.3.-, 4.3.3.7), encoded by SNE_A10350 or SNE_A15450 or MetaCyc_GHY3_1057_MONOMER or MetaCyc_GHY3_1576_MONOMER. KEGG R10147.
- H(+) + L-aspartate 4-semialdehyde + NADPH ⇌ L-homoserine zwitterion + NADP(+) in the intracellular. L-homoserine:NADP+ oxidoreductase (EC 1.1.1.3), no gene assigned. KEGG R01775.
- H(+) + NADPH + (S)-2,3-dihydrodipicolinate ⇌ (S)-2,3,4,5-tetrahydrodipicolinate(2-) + NADP(+) in the intracellular. 2,3,4,5-Tetrahydrodipicolinate:NADP+ oxidoreductase (EC 1.3.1.26), encoded by SNE_A10340. KEGG R04199.
- H(+) + H2O + (S)-2,3,4,5-tetrahydrodipicolinate(2-) + L-glutamate ⇌ 2-oxoglutarate + (2S,6S)-2,6-diaminopimelic acid dizwitterion in the intracellular. LL-2,6-diaminoheptanedioate:2-oxoglutarate aminotransferase (EC 2.6.1.83), encoded by SNE_A10370 or MetaCyc_GHY3_1059_MONOMER. KEGG R07613.
- (2S,6S)-2,6-diaminopimelic acid dizwitterion ⇌ meso-2,6-diaminopimelic acid dizwitterion in the intracellular. LL-2,6-Diaminoheptanedioate 2-epimerase (EC 5.1.1.7), encoded by SNE_A20250 or MetaCyc_GHY3_2064_MONOMER. KEGG R02735.
- H(+) + UDP-N-acetylmuramoyl-L-alanyl-D-gamma-glutamyl-meso-2,6-diaminoheptanedioate(4-) + ADP + phosphate ⇌ ATP + meso-2,6-diaminopimelic acid dizwitterion + UDP-N-acetylmuramoyl-L-alanyl-D-glutamate(4-) in the intracellular. UDP-N-acetylmuramoyl-L-alanyl-D-glutamate:(L)-meso-2,6-diaminoheptanedioate gamma-ligase (ADP-forming) (EC 6.3.2.13), encoded by SNE_A04990 or MetaCyc_GHY3_510_MONOMER. KEGG R02788.
- H(+) + meso-2,6-diaminopimelic acid dizwitterion ⇌ CO(2) + L-lysinium(1+) in the intracellular. meso-2,6-diaminoheptanedioate carboxy-lyase (L-lysine-forming) (EC 4.1.1.20), encoded by MetaCyc_GHY3_628_MONOMER. KEGG R00451.
- H(+) + NADH(2-) + (S)-2,3-dihydrodipicolinate ⇌ (S)-2,3,4,5-tetrahydrodipicolinate(2-) + NAD(+) in the intracellular. 2,3,4,5-Tetrahydrodipicolinate:NAD+ oxidoreductase (EC 1.3.1.26), encoded by SNE_A10340. KEGG R04198.
- H(+) + H2O + (S)-2,3,4,5-tetrahydrodipicolinate(2-) ⇌ (S)-2-amino-6-oxopimelate in the intracellular. R04336 (EC 3.5.99.-), no gene assigned. KEGG R04336.
- H(+) + UDP-N-acetylmuramoyl-L-alanyl-D-glutamyl-6-carboxy-L-lysyl-D-alanyl-D-alanine + ADP + phosphate ⇌ UDP-N-acetylmuramoyl-L-alanyl-D-gamma-glutamyl-meso-2,6-diaminoheptanedioate(4-) + ATP + D-alanyl-D-alanine in the intracellular. UDP-N-acetylmuramoyl-L-alanyl-D-glutamyl-meso-2,6-diaminoheptanedioate:D-alanyl-D-alanine ligase(ADP-forming) (EC 6.3.2.10, 6.3.2.15), encoded by SNE_A17300 or MetaCyc_GHY3_1762_MONOMER. KEGG R04617.
- H2O + but-1-ene-1,2,4-tricarboxylate ⇌ (2R)-homocitrate in the intracellular. 2-Hydroxybutane-1,2,4-tricarboxylate hydro-lyase (EC 4.2.1.114, 4.2.1.36, 4.2.1.79), encoded by SNE_A12090. KEGG R03444.

Subsystem: Lysine biosynthesis